One subsystem of 879307.3 (emmamglass/bacterialvaginosis_interactions), a genome-scale metabolic model of Gardnerella vaginalis 315-A: 13 reactions and 13 genes.
The model file names no subsystems; reactions are grouped by the subsystem or pathway that their identifiers have in BiGG, VMH, KEGG or MetaCyc, so a group may be only a fragment of its pathway.
The model names genes by KEGG entries, such as vig:BKP57_05100. These are probably homologs, not this organism's own genes.

1. chitobiose N-acetylglucosaminohydrolase, EC 3.2.1.52
   Chitobiose + H2O ⇌ 2 N-Acetyl-beta-D-glucosamine  (cytosol)
   Genes: vig:BKP57_05100 or acel:acsn021_26320 or air:NCTC12972_01135 or gdj:Gdia_1396

2. Udp-4-Deoxy-4-Formamido-L-Arabinose:Undecaprenyl-Phosphate 4-Deoxy-4-Formamido-L-Arabinosyltransferase, EC 2.4.2.-, 2.7.8.30
   Undecaprenylphosphate + UDP-L-Ara4FN + H+ ⇌ Undecaprenyl phosphate alpha-L-Ara4FN + UDP  (cytosol)
   Genes: pmai:CF386_10915

3. UDP-N-acetylmuramate:NADP+ oxidoreductase, EC 1.1.1.158, 1.3.1.98
   NADP + UDP-MurNAc ⇌ NADPH + H+ + UDP-N-acetylglucosamine enolpyruvate  (cytosol)
   Genes: gvh:HMPREF9231_0227

4. UDP-N-acetylmuramate:NADP+ oxidoreductase, EC 1.1.1.158, 1.3.1.98
   UDP-MurNAc + NAD ⇌ NADH + H+ + UDP-N-acetylglucosamine enolpyruvate  (cytosol)
   Genes: gvh:HMPREF9231_0227

5. Glucosamine-Phosphate N-Acetyltransferase, EC 2.3.1.4
   Acetyl-CoA + D-Glucosamine phosphate → CoA + H+ + N-Acetyl-D-glucosamine 6-phosphate  (cytosol)
   Genes: taa:NMY3_00921

6. N-Acetyl-D-glucosamine 6-phosphate 2-epimerase, EC 5.1.3.9
   N-Acetyl-D-glucosamine 6-phosphate ⇌ N-Acetylmannosamine 6-phosphate  (cytosol)
   Genes: gvg:HMPREF0421_20175

7. N-Acetyl-D-glucosamine-6-phosphate amidohydrolase, EC 3.5.1.25
   H2O + N-Acetyl-D-glucosamine 6-phosphate ⇌ Acetate + D-Glucosamine phosphate  (cytosol)
   Genes: gvh:HMPREF9231_0061

8. D-Glucosamine-6-Phosphate Aminohydrolase (Ketol Isomerizing), EC 3.5.99.6
   H2O + D-Glucosamine phosphate ⇌ 6-O-phosphonato-beta-D-fructofuranose + NH3  (cytosol)
   Genes: gvh:HMPREF9231_0060

9. Phosphoglucosamine Mutase, EC 5.4.2.10
   D-Glucosamine phosphate ⇌ D-Glucosamine1-phosphate  (cytosol)
   Genes: gvh:HMPREF9231_1123

10. Glucosamine-1-Phosphate N-Acetyltransferase, EC 2.3.1.157
   D-Glucosamine1-phosphate + Acetyl-CoA → CoA + H+ + N-Acetyl-D-glucosamine1-phosphate  (cytosol)
   Genes: gvh:HMPREF9231_0599

11. Udp-N-Acetylglucosamine Diphosphorylase, EC 2.7.7.23
   UTP + N-Acetyl-D-glucosamine1-phosphate ⇌ UDP-N-acetylglucosamine + PPi  (cytosol)
   Genes: gvh:HMPREF9231_0599

12. Phosphoenolpyruvate:Udp-N-Acetyl-D-Glucosamine 1-Carboxyvinyl-Transferase, EC 2.5.1.7
   UDP-N-acetylglucosamine + Phosphoenolpyruvate → UDP-N-acetylglucosamine enolpyruvate + Phosphate  (cytosol)
   Genes: gvh:HMPREF9231_1225

13. UDP-N-acetyl-D-glucosamine 2-epimerase, EC 5.1.3.14
   UDP-N-acetylglucosamine ⇌ UDP-N-acetyl-D-mannosamine  (cytosol)

Genes: taa:NMY3_00921, gvh:HMPREF9231_0599, gvh:HMPREF9231_0060, gvg:HMPREF0421_20175, vig:BKP57_05100, acel:acsn021_26320, air:NCTC12972_01135, gdj:Gdia_1396, pmai:CF386_10915, gvh:HMPREF9231_1225, gvh:HMPREF9231_0061, gvh:HMPREF9231_0227, gvh:HMPREF9231_1123

Subsystem: Amino sugar and nucleotide sugar metabolism